One subsystem of filtered-Reactions.tbl (DriesClose/Validation-PaRMMoSaHN), a genome-scale metabolic model of an organism or community that the file does not name: 15 reactions and 9 genes.

reaction | equation | compartment | EC | gene rule | PMID
cellobiose glucohydrolase | H2O + CELB => 2 beta-D-Glucose | cytosol | 3.2.1.21 | KDHFCO_01005 or KDHFCO_02295 or KDHFCO_03965 or KDHFCO_05010 or KDHFCO_05015 or KDHFCO_05270 or KDHFCO_05495 or KDHFCO_07585 or KDHFCO_09030 | -
cellobiose glucohydrolase | H2O + CELB => 2 D-Glucose | cytosol | 3.2.1.21 | KDHFCO_01005 or KDHFCO_02295 or KDHFCO_03965 or KDHFCO_05010 or KDHFCO_05015 or KDHFCO_05270 or KDHFCO_05495 or KDHFCO_07585 or KDHFCO_09030 | -
beta-glucosidase (methyl-alpha-D-glucoside) | H2O + alpha-Methyl-D-glucoside <=> D-Glucose + Methanol | cytosol | 3.2.1.21 | KDHFCO_01005 or KDHFCO_02295 or KDHFCO_03965 or KDHFCO_05010 or KDHFCO_05015 or KDHFCO_05270 or KDHFCO_05495 or KDHFCO_07585 or KDHFCO_09030 | -
beta-glucosidase | H2O + beta-Methylglucoside <=> D-Glucose + Methanol | cytosol | 3.2.1.21 | KDHFCO_01005 or KDHFCO_02295 or KDHFCO_03965 or KDHFCO_05010 or KDHFCO_05015 or KDHFCO_05270 or KDHFCO_05495 or KDHFCO_07585 or KDHFCO_09030 | -
beta-D-Glucosyl-2-coumarinate glucohydrolase | H2O + beta-D-Glucosyl-2-coumarinate => D-Glucose + 2-Coumarinate | cytosol | 3.2.1.21 | KDHFCO_01005 or KDHFCO_02295 or KDHFCO_03965 or KDHFCO_05010 or KDHFCO_05015 or KDHFCO_05270 or KDHFCO_05495 or KDHFCO_07585 or KDHFCO_09030 | -
D-Glucoside glucohydrolase | H2O + D-Glucoside => D-Glucose + ROH | cytosol | 3.2.1.21 | KDHFCO_01005 or KDHFCO_02295 or KDHFCO_03965 or KDHFCO_05010 or KDHFCO_05015 or KDHFCO_05270 or KDHFCO_05495 or KDHFCO_07585 or KDHFCO_09030 | -
Cyanoglycoside glucohydrolase | H2O + Cyanoglycoside => D-Glucose + Cyanohydrin | cytosol | 3.2.1.21 | KDHFCO_01005 or KDHFCO_02295 or KDHFCO_03965 or KDHFCO_05010 or KDHFCO_05015 or KDHFCO_05270 or KDHFCO_05495 or KDHFCO_07585 or KDHFCO_09030 | -
cellobiose glucohydrolase | H2O + beta-Cellobiose => 2 beta-D-Glucose | cytosol | 3.2.1.21 | KDHFCO_01005 or KDHFCO_02295 or KDHFCO_03965 or KDHFCO_05010 or KDHFCO_05015 or KDHFCO_05270 or KDHFCO_05495 or KDHFCO_07585 or KDHFCO_09030 | -
cellobiose glucohydrolase | H2O + alpha-Cellobiose => 2 ALPHA-D-GLUCOSE | cytosol | 3.2.1.21 | KDHFCO_01005 or KDHFCO_02295 or KDHFCO_03965 or KDHFCO_05010 or KDHFCO_05015 or KDHFCO_05270 or KDHFCO_05495 or KDHFCO_07585 or KDHFCO_09030 | -
Cyanoglycoside glucohydrolase | H2O + Cyanoglycoside => beta-D-Glucose + Cyanohydrin | cytosol | 3.2.1.21 | KDHFCO_01005 or KDHFCO_02295 or KDHFCO_03965 or KDHFCO_05010 or KDHFCO_05015 or KDHFCO_05270 or KDHFCO_05495 or KDHFCO_07585 or KDHFCO_09030 | -
Cyanoglycoside glucohydrolase | H2O + Cyanoglycoside => Cyanohydrin + ALPHA-D-GLUCOSE | cytosol | 3.2.1.21 | KDHFCO_01005 or KDHFCO_02295 or KDHFCO_03965 or KDHFCO_05010 or KDHFCO_05015 or KDHFCO_05270 or KDHFCO_05495 or KDHFCO_07585 or KDHFCO_09030 | -
beta-D-Glucosyl-2-coumarinate glucohydrolase | H2O + beta-D-Glucosyl-2-coumarinate => beta-D-Glucose + 2-Coumarinate | cytosol | 3.2.1.21 | KDHFCO_01005 or KDHFCO_02295 or KDHFCO_03965 or KDHFCO_05010 or KDHFCO_05015 or KDHFCO_05270 or KDHFCO_05495 or KDHFCO_07585 or KDHFCO_09030 | -
beta-D-Glucosyl-2-coumarinate glucohydrolase | H2O + beta-D-Glucosyl-2-coumarinate => 2-Coumarinate + ALPHA-D-GLUCOSE | cytosol | 3.2.1.21 | KDHFCO_01005 or KDHFCO_02295 or KDHFCO_03965 or KDHFCO_05010 or KDHFCO_05015 or KDHFCO_05270 or KDHFCO_05495 or KDHFCO_07585 or KDHFCO_09030 | -
1,4-beta-D-Glucan glucohydrolase | H2O + Cellulose => beta-D-Glucose | cytosol | 3.2.1.21 | KDHFCO_01005 or KDHFCO_02295 or KDHFCO_03965 or KDHFCO_05010 or KDHFCO_05015 or KDHFCO_05270 or KDHFCO_05495 or KDHFCO_07585 or KDHFCO_09030 | -
Extracellular cellulose degradation | 499 H2O + Cellulose-e0 => 500 D-Glucose | extracellular space | 3.2.1.21 | KDHFCO_01005 or KDHFCO_02295 or KDHFCO_03965 or KDHFCO_05010 or KDHFCO_05015 or KDHFCO_05270 or KDHFCO_05495 or KDHFCO_07585 or KDHFCO_09030 | -

Subsystem: alpha-tomatine degradation